Pathway: Steroid degradation - Staphylococcus aureus subsp. aureus FDAARGOS_5
KEGG pathway sauf00984
Organism: Staphylococcus aureus subsp. aureus FDAARGOS_5 (Prokaryotes > Bacteria > Bacilli > Staphylococcus)
Derived from the reference map by orthology, which does not show that the pathway is active here.
Class: Metabolism > Xenobiotics biodegradation and metabolism

[Reactions]
3-[(3aS,4S,5R,7aS)-5-Hydroxy-7a-methyl-1-oxooctahydro-1H-inden-4-yl]-3-oxopropanoyl-CoA => Acetyl-CoA + (3aS,4S,5R,7aS)-5-Hydroxy-7a-methyl-1-oxooctahydro-1H-indene-4-carboxyl-CoA. 3-[(3aS,4S,5R,7aS)-5-Hydroxy-7a-methyl-1-oxooctahydro-1H-inden-4-yl]-3-oxopropanoyl-CoA + CoA <=> (3aS,4S,5R,7aS)-5-Hydroxy-7a-methyl-1-oxooctahydro-1H-indene-4-carboxyl-CoA + Acetyl-CoA (R13479, EC 2.3.1.16). Catalysed by acetyl-CoA acyltransferase: X998_0206.
9-Carboxy-6-methyl-3,7-dioxononanoyl-CoA => Acetyl-CoA + 7-Carboxy-4-methyl-5-oxoheptanoyl-CoA. 9-Carboxy-6-methyl-3,7-dioxononanoyl-CoA + CoA <=> 7-Carboxy-4-methyl-5-oxoheptanoyl-CoA + Acetyl-CoA (R13483, EC 2.3.1.16). Catalysed by acetyl-CoA acyltransferase: X998_0206.
3,24-Dioxocholest-4-en-26-oyl-CoA => Propanoyl-CoA + 3-Oxochol-4-en-24-oyl-CoA. 3,24-Dioxocholest-4-en-26-oyl-CoA + CoA <=> 3-Oxochol-4-en-24-oyl-CoA + Propanoyl-CoA (R13467, EC 2.3.1.16). Catalysed by acetyl-CoA acyltransferase: X998_0206.
3,22-Dioxochol-4-en-24-oyl-CoA => Acetyl-CoA + 3-Oxopregnene-20-carboxyl-CoA. 3,22-Dioxochol-4-en-24-oyl-CoA + CoA <=> 3-Oxopregnene-20-carboxyl-CoA + Acetyl-CoA (R13471, EC 2.3.1.16). Catalysed by acetyl-CoA acyltransferase: X998_0206.
